MetaCyc:NAD(P)/NADPH interconversion in an organism or community that the file does not name
Subsystem of Model Exported from COBRA Toolbox (emilpaulitz/PCM), a genome-scale metabolic model of an organism or community that the file does not name. It holds 4 reactions and 9 genes.

- Adenosine 5-triphosphate + Nicotinamide adenine dinucleotide -> Nicotinamide adenine dinucleotide phosphate + Adenosine 5-diphosphate + H+, proton in the chloroplast. NAD kinase (EC 2.7.1.23), encoded by ATTul_0_1G30050.
- Nicotinamide adenine dinucleotide + Nicotinamide adenine dinucleotide phosphate - reduced <-> Nicotinamide adenine dinucleotide - reduced + Nicotinamide adenine dinucleotide phosphate in the chloroplast. NADPH:NAD+ oxidoreductase (EC 1.6.1.1, 1.6.1.2, 1.6.1.3), no gene assigned.
- H2O, water + Nicotinamide adenine dinucleotide phosphate -> Nicotinamide adenine dinucleotide + Orthophosphate in the chloroplast. NADP+ 2'-phosphohydrolase (EC 3.1.3.108), encoded by GRMZM5G839422_T01.CDS or GRMZM2G110063_T01.CDS or GRMZM2G110063_T02.CDS. Evidence and GPR from Uniprot or BRENDA
- Adenosine 5-triphosphate + Nicotinamide adenine dinucleotide - reduced -> Nicotinamide adenine dinucleotide phosphate - reduced + Adenosine 5-diphosphate + H+, proton in the chloroplast. ATP:NADH 2'-phosphotransferase (EC 2.7.1.86), encoded by Potri.001G256100 or Potri.009G051500 or Potri.T085300 or Potri.011G104400 or Potri.T085900. Evidence and GPR from Uniprot or BRENDA

Genes: ATTul_0_1G30050, GRMZM5G839422_T01.CDS, GRMZM2G110063_T01.CDS, GRMZM2G110063_T02.CDS, Potri.001G256100, Potri.009G051500, Potri.T085300, Potri.011G104400, Potri.T085900